Hyphomicrobium-nitrativorans (paromita98/RECONSTRUCTION-OF-GENOME-SCALE-METABOLIC-MODEL): dTDP-sibirosamine biosynthesis
Organism: Hyphomicrobium nitrativorans
3 reactions.

1. dTTP:alpha-D-glucose-1-phosphate thymidylyltransferase, EC 2.7.7.24
   Glucose-1-phosphate + TTP <=> PPi + dTDPglucose  (cytosol)

2. dTDPglucose 4,6-hydro-lyase, EC 4.2.1.46
   dTDPglucose => H2O + dTDP-4-oxo-6-deoxy-D-glucose  (cytosol)

3. dTDP-4-dehydro-6-deoxy-D-glucose 3,5-epimerase, EC 5.1.3.13
   dTDP-4-oxo-6-deoxy-D-glucose <=> dTDP-4-oxo-L-rhamnose  (cytosol)